One subsystem of iJL208 with inactive CHTNDAe (jclachance/iJL208), a genome-scale metabolic model of an organism or community that the file does not name: 62 reactions and 31 genes.

1. Adenosine deaminase, EC 3.5.4.4
   Adenosine + H2O + H+ <-> Inosine + Ammonium  (cytosol)
   Genes: Mfl215

2. purine-nucleoside phosphorylase (Inosine), EC 2.4.2.1, 2.4.2.15
   Inosine + Phosphate <-> Hypoxanthine + alpha-D-Ribose 1-phosphate  (cytosol)
   Genes: deoD [Mfl665]

3. hypoxanthine phosphoribosyltransferase (Hypoxanthine), EC 2.4.2.8
   Hypoxanthine + 5-Phospho-alpha-D-ribose 1-diphosphate -> IMP + Diphosphate  (cytosol)
   Genes: hpt [Mfl463]

4. adenylosuccinate synthase, EC 6.3.4.4
   L-Aspartate + GTP + IMP -> N6-(1,2-Dicarboxyethyl)-AMP + GDP + 2 H+ + Phosphate  (cytosol)
   Genes: Mfl074

5. Adenylsuccinate lyase, EC 4.3.2.2
   N6-(1,2-Dicarboxyethyl)-AMP <-> AMP + Fumarate  (cytosol)
   Genes: Mfl075

6. IMP dehydrogenase, EC 1.1.1.205
   H2O + IMP + NAD+ -> H+ + NADH + Xanthosine 5'-phosphate  (cytosol)
   Genes: Mfl343

7. GMP synthase, EC 6.3.5.2
   ATP + L-Glutamine + H2O + Xanthosine 5'-phosphate -> AMP + L-Glutamate + GMP + 2 H+ + Diphosphate  (cytosol)
   Genes: Mfl342

8. guanylate kinase (GMP:ATP), EC 2.7.4.8
   ATP + GMP <-> ADP + GDP  (cytosol)
   Genes: gmk [Mfl195]

9. guanylate kinase (GMP:dATP), EC 2.7.4.8
   dATP + GMP <-> dADP + GDP  (cytosol)
   Genes: gmk [Mfl195]

10. deoxyadenylate kinase, EC 2.7.4.11, 2.7.4.13, 2.7.4.3
   ATP + dAMP <-> ADP + dADP  (cytosol)
   Genes: adk [Mfl144]

11. Pyruvate kinase(6) (dADP:dATP)
   dADP + H+ + Phosphoenolpyruvate -> dATP + Pyruvate  (cytosol)
   Genes: Mfl175

12. purine-nucleoside phosphorylase (Adenosine), EC 2.4.2.1
   Adenosine + Phosphate <-> Adenine + alpha-D-Ribose 1-phosphate  (cytosol)
   Genes: deoD [Mfl665]

13. adenine phosphoribosyltransferase, EC 2.4.2.7, 2.4.2.8
   Adenine + 5-Phospho-alpha-D-ribose 1-diphosphate -> AMP + Diphosphate  (cytosol)
   Genes: apt [Mfl276]

14. purine-nucleoside phosphorylase (Deoxyadenosine), EC 2.4.2.1
   Deoxyadenosine + Phosphate <-> 2-Deoxy-D-ribose 1-phosphate + Adenine  (cytosol)
   Genes: deoD [Mfl665]

15. purine-nucleoside phosphorylase (Deoxyguanosine), EC 2.4.2.1, 2.4.2.4
   Deoxyguanosine + Phosphate <-> 2-Deoxy-D-ribose 1-phosphate + Guanine  (cytosol)
   Genes: deoD [Mfl665]

16. guanine deaminase, EC 3.5.4.3
   Guanine + H2O + H+ -> Ammonium + Xanthine  (cytosol)
   Genes: Mfl215

17. Guanine phosphoribosyltransferase, EC 2.4.2.22, 2.4.2.7, 2.4.2.8
   Guanine + 5-Phospho-alpha-D-ribose 1-diphosphate -> GMP + Diphosphate  (cytosol)
   Genes: hpt [Mfl463]

18. purine-nucleoside phosphorylase (Guanosine), EC 2.4.2.1, 2.4.2.15
   Guanosine + Phosphate <-> Guanine + alpha-D-Ribose 1-phosphate  (cytosol)
   Genes: deoD [Mfl665]

19. pyrimidine-nucleoside phosphorylase (uracil), EC 2.4.2.2, 2.4.2.3
   Phosphate + Uridine <-> alpha-D-Ribose 1-phosphate + Uracil  (cytosol)
   Genes: deoA [Mfl119]

20. uracil phosphoribosyltransferase, EC 2.4.2.9
   5-Phospho-alpha-D-ribose 1-diphosphate + Uracil -> Diphosphate + UMP  (cytosol)
   Genes: upp [Mfl107]

21. UMP kinase, EC 2.7.4.14, 2.7.4.22, 2.7.4.4
   ATP + UMP <-> ADP + UDP  (cytosol)
   Genes: adk [Mfl144] or pyrH [Mfl556] or gmk [Mfl195]

22. adenylate kinase, EC 2.7.4.3
   AMP + ATP <-> 2 ADP  (cytosol)
   Genes: adk [Mfl144]

23. Ap4A hydrolase, asymmetrically, EC 3.6.1.17, 3.6.1.61
   P1,P4-Bis(5'-adenosyl) tetraphosphate + H2O -> AMP + ATP + 2 H+  (cytosol)
   Genes: Mfl278 Closed in the default model.

24. 3',5'-bisphosphate nucleotidase, EC 3.1.3.7, 3.1.3.97
   H2O + Adenosine 3',5'-bisphosphate -> AMP + Phosphate  (cytosol)
   Genes: Mfl278

25. cytidine deaminase, EC 3.5.4.5
   Cytidine + H2O + H+ <-> Ammonium + Uridine  (cytosol)
   Genes: cdd [Mfl143] and Mfl466 and folA [Mfl385]

26. uridine kinase (ATP:Uridine), EC 2.7.1.213, 2.7.1.48
   ATP + Uridine -> ADP + H+ + UMP  (cytosol)
   Genes: udk [Mfl306]

27. uridine kinase (GTP:Uridine), EC 2.7.1.48
   GTP + Uridine -> GDP + H+ + UMP  (cytosol)
   Genes: udk [Mfl306]

28. uridine kinase (ITP:Uridine), EC 2.7.1.48
   ITP + Uridine -> H+ + IDP + UMP  (cytosol)
   Genes: udk [Mfl306]

29. Pyruvate kinase(5) (IDP:ITP), EC 2.7.1.40
   H+ + IDP + Phosphoenolpyruvate -> ITP + Pyruvate  (cytosol)
   Genes: Mfl175

30. Nucleoside triphosphate pyrophosphorylase (itp), EC 3.6.1.-, 3.6.1.8, 3.6.1.9
   H2O + ITP -> H+ + IMP + Diphosphate  (cytosol)
   Genes: Mfl375

31. cytidine kinase (ATP), EC 2.7.1.213, 2.7.1.48
   ATP + Cytidine -> ADP + CMP + H+  (cytosol)
   Genes: udk [Mfl306]

32. cytidine kinase (GTP), EC 2.7.1.213, 2.7.1.48
   Cytidine + GTP -> CMP + GDP + H+  (cytosol)
   Genes: udk [Mfl306]

33. cytidylate kinase (CMP), EC 2.7.4.14, 2.7.4.25
   ATP + CMP <-> ADP + CDP  (cytosol)
   Genes: cmk [Mfl198]

34. Pyruvate kinase(4) (CDP:CTP), EC 2.7.1.40
   CDP + H+ + Phosphoenolpyruvate -> CTP + Pyruvate  (cytosol)
   Genes: Mfl175

35. ribonucleoside-diphosphate reductase (CDP), EC 1.17.4.1
   CDP + Reduced thioredoxin -> dCDP + H2O + Oxidized thioredoxin  (cytosol)
   Genes: Mfl528 and nrdI [Mfl529] and nrdF [Mfl530]

36. Pyruvate kinase(8) (dCDP:dCTP)
   dCDP + H+ + Phosphoenolpyruvate -> dCTP + Pyruvate  (cytosol)
   Genes: Mfl175

37. cytidylate kinase (dCMP), EC 2.7.4.13, 2.7.4.14, 2.7.4.25
   ATP + dCMP -> ADP + dCDP  (cytosol)
   Genes: cmk [Mfl198] Closed in the default model.

38. deoxyadenosine kinase, EC 2.7.1.145, 2.7.1.74, 2.7.1.76
   ATP + Deoxyadenosine -> ADP + dAMP + H+  (cytosol)
   Genes: Mfl547

39. deoxycytidine deaminase, EC 3.5.4.5
   Deoxycytidine + H2O + H+ -> Deoxyuridine + Ammonium  (cytosol)
   Genes: (cdd [Mfl143] and Mfl466 and folA [Mfl385]) or (cdd [Mfl143] and Mfl466 and folA [Mfl385]) Closed in the default model.

40. deoxyuridine kinase (ATP:Deoxyuridine), EC 2.7.1.145, 2.7.1.21
   ATP + Deoxyuridine -> ADP + dUMP + H+  (cytosol)
   Genes: tdk [Mfl635]

41. thymidylate synthase, EC 2.1.1.45
   dUMP + 5,10-Methylenetetrahydrofolate -> 7,8-Dihydrofolate + dTMP  (cytosol)
   Genes: thyA [Mfl419]

42. dTMP kinase, EC 2.7.4.12, 2.7.4.13, 2.7.4.9
   ATP + dTMP <-> ADP + dTDP  (cytosol)
   Genes: tmk [Mfl676]

43. Pyruvate kinase(7) (dTDP:dTTP)
   dTDP + H+ + Phosphoenolpyruvate -> dTTP + Pyruvate  (cytosol)
   Genes: Mfl175

44. uridylate kinase (dUMP), EC 2.7.4.13, 2.7.4.4, 2.7.4.9
   ATP + dUMP <-> ADP + dUDP  (cytosol)
   Genes: gmk [Mfl195]

45. Pyruvate kinase(10) (dGDP:dGTP)
   dUDP + H+ + Phosphoenolpyruvate -> dUTP + Pyruvate  (cytosol)
   Genes: Mfl175

46. dUTP diphosphatase, EC 3.6.1.-, 3.6.1.23, 3.6.1.9
   dUTP + H2O -> dUMP + H+ + Diphosphate  (cytosol)
   Genes: Mfl257

47. deoxyguanosine kinase, EC 2.7.1.113, 2.7.1.145, 2.7.1.74
   ATP + Deoxyguanosine -> ADP + dGMP + H+  (cytosol)
   Genes: Mfl547

48. deoxyguanylate kinase (dGMP:ATP), EC 2.7.4.12, 2.7.4.13, 2.7.4.8
   ATP + dGMP <-> ADP + dGDP  (cytosol)
   Genes: gmk [Mfl195]

49. Pyruvate kinase(9) (dGDP:dGTP)
   dGDP + H+ + Phosphoenolpyruvate -> dGTP + Pyruvate  (cytosol)
   Genes: Mfl175

50. Gp4G hydrolase, assymetrically
   P1,P4-Bis(5'-guanosyl) tetraphosphate + H2O -> GMP + GTP + 2 H+  (cytosol)
   Genes: Mfl278 Closed in the default model.

51. Nucleoside triphosphate pyrophosphorylase (xtp), EC 3.6.1.-, 3.6.1.66
   H2O + XTP -> H+ + Diphosphate + Xanthosine 5'-phosphate  (cytosol)
   Genes: Mfl375 Closed in the default model.

52. phosphoribosylpyrophosphate synthetase, EC 2.7.6.1
   ATP + alpha-D-Ribose 5-phosphate <-> AMP + H+ + 5-Phospho-alpha-D-ribose 1-diphosphate  (cytosol)
   Genes: Mfl076

53. purine-nucleoside phosphorylase (Deoxyinosine), EC 2.4.2.1, 2.4.2.4
   Deoxyinosine + Phosphate -> 2-Deoxy-D-ribose 1-phosphate + Hypoxanthine  (cytosol)
   Genes: deoD [Mfl665] Closed in the default model.

54. purine-nucleoside phosphorylase (Xanthosine), EC 2.4.2.-, 2.4.2.1
   Phosphate + Xanthosine -> alpha-D-Ribose 1-phosphate + Xanthine  (cytosol)
   Genes: deoD [Mfl665] Closed in the default model.

55. pyruvate kinase, EC 2.7.1.40
   ADP + H+ + Phosphoenolpyruvate -> ATP + Pyruvate  (cytosol)
   Genes: Mfl175

56. Pyruvate kinase(2) (UDP:UTP), EC 2.7.1.40
   H+ + Phosphoenolpyruvate + UDP -> Pyruvate + UTP  (cytosol)
   Genes: Mfl175

57. CTP synthase (glutamine), EC 6.3.4.2
   ATP + L-Glutamine + H2O + UTP -> ADP + CTP + L-Glutamate + 2 H+ + Phosphate  (cytosol)
   Genes: pyrG [Mfl648]

58. Pyruvate kinase(3) (UDP:UTP), EC 2.7.1.40
   GDP + H+ + Phosphoenolpyruvate -> GTP + Pyruvate  (cytosol)
   Genes: Mfl175

59. ribonucleoside-diphosphate reductase (ADP), EC 1.17.4.1
   ADP + Reduced thioredoxin -> dADP + H2O + Oxidized thioredoxin  (cytosol)
   Genes: Mfl528 and nrdI [Mfl529] and nrdF [Mfl530]

60. ribonucleoside-diphosphate reductase (GDP), EC 1.17.4.1
   GDP + Reduced thioredoxin -> dGDP + H2O + Oxidized thioredoxin  (cytosol)
   Genes: Mfl528 and nrdI [Mfl529] and nrdF [Mfl530]

61. ribonucleoside-diphosphate reductase (UDP), EC 1.17.4.1
   Reduced thioredoxin + UDP -> dUDP + H2O + Oxidized thioredoxin  (cytosol)
   Genes: Mfl528 and nrdI [Mfl529] and nrdF [Mfl530]

62. thymidine kinase (ATP:thymidine), EC 2.7.1.145, 2.7.1.21
   ATP + Thymidine -> ADP + dTMP + H+  (cytosol)
   Genes: tdk [Mfl635]

Genes: Mfl215, adk, apt, Mfl075, Mfl074, Mfl278, pyrG, cdd, Mfl466, folA, udk, cmk, Mfl547, gmk, tmk, tdk, Mfl257, Mfl342, hpt, Mfl343, Mfl375, Mfl076, deoD, Mfl175, deoA, Mfl528, nrdI, nrdF, thyA, pyrH, upp

Subsystem: Nucleotide Salvage Pathway